Reactions with no subsystem in Homo sapiens (part 101 of 108)
Subsystem of ecHuman-integrated (HanhanXioyoge/ECOMAP), a genome-scale metabolic model of Homo sapiens. It holds 26638 reactions and 2328 genes.

23183. MAR03419, EC 1.1.1.35
   desmosterol + H+ + NADPH => cholesterol + NADP+  (nucleus)

23184. (reversible), EC 1.1.1.35
   cholesterol + NADP+ => desmosterol + H+ + NADPH  (nucleus)

23185. MAR03126, EC 2.5.1.18
   H2O + 5-Ht-Moduline => L-Leucyl-L-Serine + L-Alanyl-L-Leucine  (cytosol)

23186. (reversible), EC 2.5.1.18
   L-Leucyl-L-Serine + L-Alanyl-L-Leucine => H2O + 5-Ht-Moduline  (cytosol)

23187. Peptidyl-Dipeptidase A, EC 3.4.15.1
   H2O + N-acetyl-seryl-aspartyl-lysyl-proline => lysyl-proline + N-acetyl-seryl-aspartate  (extracellular)
   Genes: ACE2

23188. Peptidyl-Dipeptidase A (reversible), EC 3.4.15.1
   lysyl-proline + N-acetyl-seryl-aspartate => H2O + N-acetyl-seryl-aspartyl-lysyl-proline  (extracellular)
   Genes: ACE2

23189. Peptidyl-Dipeptidase A, EC 3.4.15.1
   H2O + N-acetyl-seryl-aspartyl-lysyl-proline => lysyl-proline + N-acetyl-seryl-aspartate  (extracellular)
   Genes: ACE

23190. Peptidyl-Dipeptidase A (reversible), EC 3.4.15.1
   lysyl-proline + N-acetyl-seryl-aspartate => H2O + N-acetyl-seryl-aspartyl-lysyl-proline  (extracellular)
   Genes: ACE

23191. Peroxidase, EC 1.11.1.7
   chloride + H+ + H2O2 => H2O + hypochlorite  (extracellular)
   Genes: LPO

23192. Peroxidase (reversible), EC 1.11.1.7
   H2O + hypochlorite => chloride + H+ + H2O2  (extracellular)
   Genes: LPO

23193. Peroxidase, EC 1.11.1.7
   H+ + hypochlorite + nitrite => H2O + nitryl-chloride  (extracellular)
   Genes: LPO

23194. Peroxidase (reversible), EC 1.11.1.7
   H2O + nitryl-chloride => H+ + hypochlorite + nitrite  (extracellular)
   Genes: LPO

23195. Peroxidase, EC 1.11.1.7
   chloride + H+ + H2O2 => H2O + hypochlorite  (lysosome)
   Genes: MPO

23196. Peroxidase (reversible), EC 1.11.1.7
   H2O + hypochlorite => chloride + H+ + H2O2  (lysosome)
   Genes: MPO

23197. Peroxidase, EC 1.11.1.7
   chloride + H+ + H2O2 => H2O + hypochlorite  (lysosome)
   Genes: PRDX6

23198. Peroxidase (reversible), EC 1.11.1.7
   H2O + hypochlorite => chloride + H+ + H2O2  (lysosome)
   Genes: PRDX6

23199. Peroxidase, EC 1.11.1.7
   H+ + hypochlorite + nitrite => H2O + nitryl-chloride  (lysosome)
   Genes: MPO

23200. Peroxidase (reversible), EC 1.11.1.7
   H2O + nitryl-chloride => H+ + hypochlorite + nitrite  (lysosome)
   Genes: MPO

23201. Peroxidase, EC 1.11.1.7
   H+ + hypochlorite + nitrite => H2O + nitryl-chloride  (lysosome)
   Genes: PRDX6

23202. Peroxidase (reversible), EC 1.11.1.7
   H2O + nitryl-chloride => H+ + hypochlorite + nitrite  (lysosome)
   Genes: PRDX6

23203. Peroxidase, EC 1.11.1.7
   chloride + H+ + H2O2 => H2O + hypochlorite  (nucleus)
   Genes: MPO

23204. Peroxidase (reversible), EC 1.11.1.7
   H2O + hypochlorite => chloride + H+ + H2O2  (nucleus)
   Genes: MPO

23205. Peroxidase, EC 1.11.1.7
   H+ + hypochlorite + nitrite => H2O + nitryl-chloride  (nucleus)
   Genes: MPO

23206. Peroxidase (reversible), EC 1.11.1.7
   H2O + nitryl-chloride => H+ + hypochlorite + nitrite  (nucleus)
   Genes: MPO

23207. Beta-Glucuronidase, EC 3.2.1.31
   gamma-CEHC-glucuronide + H2O => gamma-carboxyethyl-hydroxychroman + glucuronate + H+  (extracellular)
   Genes: KL

23208. Beta-Glucuronidase (reversible), EC 3.2.1.31
   gamma-carboxyethyl-hydroxychroman + glucuronate + H+ => gamma-CEHC-glucuronide + H2O  (extracellular)
   Genes: KL

23209. Beta-Glucuronidase (reversible), EC 3.2.1.31
   3-carboxy-alpha-chromanol + glucuronate + H+ => alpha-CEHC-glucuronide + H2O  (extracellular)
   Genes: KL

23210. Beta-Glucuronidase, EC 3.2.1.31
   alpha-CEHC-glucuronide + H2O => 3-carboxy-alpha-chromanol + glucuronate + H+  (extracellular)
   Genes: KL

23211. Glucuronosyltransferase, EC 2.4.1.17
   UDP-glucuronate + 2-Hydroxyamino-3,8-Dimethylimidazo[4,5-F]Quinoxaline => H+ + UDP + 2-Hydroxyamino-Meiqx-N2-(Beta-1-Glucosiduronyl)-2-Hydroxyamino-3,8-Dimethylimidazo[4,5-F]Quinoxaline  (endoplasmic reticulum)
   Genes: UGT2B10

23212. Glucuronosyltransferase, EC 2.4.1.17
   UDP-glucuronate + 2-Hydroxyamino-3,8-Dimethylimidazo[4,5-F]Quinoxaline => H+ + UDP + 2-Hydroxyamino-Meiqx-N2-(Beta-1-Glucosiduronyl)-2-Hydroxyamino-3,8-Dimethylimidazo[4,5-F]Quinoxaline  (endoplasmic reticulum)
   Genes: UGT1A9

23213. Glucuronosyltransferase, EC 2.4.1.17
   UDP-glucuronate + 2-Hydroxyamino-3,8-Dimethylimidazo[4,5-F]Quinoxaline => H+ + UDP + 2-Hydroxyamino-Meiqx-N2-(Beta-1-Glucosiduronyl)-2-Hydroxyamino-3,8-Dimethylimidazo[4,5-F]Quinoxaline  (endoplasmic reticulum)
   Genes: UGT1A1

23214. Glucuronosyltransferase, EC 2.4.1.17
   UDP-glucuronate + 2-Hydroxyamino-3,8-Dimethylimidazo[4,5-F]Quinoxaline => H+ + UDP + 2-Hydroxyamino-Meiqx-N2-(Beta-1-Glucosiduronyl)-2-Hydroxyamino-3,8-Dimethylimidazo[4,5-F]Quinoxaline  (endoplasmic reticulum)
   Genes: UGT1A10

23215. Glucuronosyltransferase, EC 2.4.1.17
   UDP-glucuronate + 2-Hydroxyamino-3,8-Dimethylimidazo[4,5-F]Quinoxaline => H+ + UDP + 2-Hydroxyamino-Meiqx-N2-(Beta-1-Glucosiduronyl)-2-Hydroxyamino-3,8-Dimethylimidazo[4,5-F]Quinoxaline  (endoplasmic reticulum)
   Genes: UGT1A3

23216. Glucuronosyltransferase, EC 2.4.1.17
   UDP-glucuronate + 2-Hydroxyamino-3,8-Dimethylimidazo[4,5-F]Quinoxaline => H+ + UDP + 2-Hydroxyamino-Meiqx-N2-(Beta-1-Glucosiduronyl)-2-Hydroxyamino-3,8-Dimethylimidazo[4,5-F]Quinoxaline  (endoplasmic reticulum)
   Genes: UGT1A7

23217. Glucuronosyltransferase, EC 2.4.1.17
   UDP-glucuronate + 2-Hydroxyamino-3,8-Dimethylimidazo[4,5-F]Quinoxaline => H+ + UDP + 2-Hydroxyamino-Meiqx-N2-(Beta-1-Glucosiduronyl)-2-Hydroxyamino-3,8-Dimethylimidazo[4,5-F]Quinoxaline  (endoplasmic reticulum)
   Genes: UGT1A4

23218. Glucuronosyltransferase, EC 2.4.1.17
   UDP-glucuronate + 2-Hydroxyamino-3,8-Dimethylimidazo[4,5-F]Quinoxaline => H+ + UDP + 2-Hydroxyamino-Meiqx-N2-(Beta-1-Glucosiduronyl)-2-Hydroxyamino-3,8-Dimethylimidazo[4,5-F]Quinoxaline  (endoplasmic reticulum)
   Genes: UGT2B28

23219. Glucuronosyltransferase, EC 2.4.1.17
   UDP-glucuronate + 2-Hydroxyamino-3,8-Dimethylimidazo[4,5-F]Quinoxaline => H+ + UDP + 2-Hydroxyamino-Meiqx-N2-(Beta-1-Glucosiduronyl)-2-Hydroxyamino-3,8-Dimethylimidazo[4,5-F]Quinoxaline  (endoplasmic reticulum)
   Genes: UGT2B4

23220. Glucuronosyltransferase, EC 2.4.1.17
   UDP-glucuronate + 2-Hydroxyamino-3,8-Dimethylimidazo[4,5-F]Quinoxaline => H+ + UDP + 2-Hydroxyamino-Meiqx-N2-(Beta-1-Glucosiduronyl)-2-Hydroxyamino-3,8-Dimethylimidazo[4,5-F]Quinoxaline  (endoplasmic reticulum)
   Genes: UGT1A6

23221. Glucuronosyltransferase, EC 2.4.1.17
   UDP-glucuronate + 2-Hydroxyamino-3,8-Dimethylimidazo[4,5-F]Quinoxaline => H+ + UDP + 2-Hydroxyamino-Meiqx-N2-(Beta-1-Glucosiduronyl)-2-Hydroxyamino-3,8-Dimethylimidazo[4,5-F]Quinoxaline  (endoplasmic reticulum)
   Genes: UGT2B7

23222. Glucuronosyltransferase, EC 2.4.1.17
   UDP-glucuronate + 2-Hydroxyamino-3,8-Dimethylimidazo[4,5-F]Quinoxaline => H+ + UDP + 2-Hydroxyamino-Meiqx-N2-(Beta-1-Glucosiduronyl)-2-Hydroxyamino-3,8-Dimethylimidazo[4,5-F]Quinoxaline  (endoplasmic reticulum)
   Genes: UGT2B15

23223. Glucuronosyltransferase, EC 2.4.1.17
   UDP-glucuronate + 2-Hydroxyamino-3,8-Dimethylimidazo[4,5-F]Quinoxaline => H+ + UDP + 2-Hydroxyamino-Meiqx-N2-(Beta-1-Glucosiduronyl)-2-Hydroxyamino-3,8-Dimethylimidazo[4,5-F]Quinoxaline  (endoplasmic reticulum)
   Genes: UGT2B17

23224. Glucuronosyltransferase, EC 2.4.1.17
   UDP-glucuronate + 2-Hydroxyamino-3,8-Dimethylimidazo[4,5-F]Quinoxaline => H+ + UDP + 2-Hydroxyamino-Meiqx-N2-(Beta-1-Glucosiduronyl)-2-Hydroxyamino-3,8-Dimethylimidazo[4,5-F]Quinoxaline  (endoplasmic reticulum)
   Genes: UGT2B11

23225. Glucuronosyltransferase, EC 2.4.1.17
   UDP-glucuronate + 2-Hydroxyamino-3,8-Dimethylimidazo[4,5-F]Quinoxaline => H+ + UDP + 2-Hydroxyamino-Meiqx-N2-(Beta-1-Glucosiduronyl)-2-Hydroxyamino-3,8-Dimethylimidazo[4,5-F]Quinoxaline  (endoplasmic reticulum)
   Genes: UGT1A5

23226. MAR03217, EC 1.11.1.7
   5beta-cholestane-3alpha,7alpha,12alpha,24s,25-pentol + NADP+ => 3alpha,7alpha,12alpha,25-tetrahydroxy-5beta-cholestane-24-one + H+ + NADPH  (cytosol)

23227. (reversible), EC 1.11.1.7
   3alpha,7alpha,12alpha,25-tetrahydroxy-5beta-cholestane-24-one + H+ + NADPH => 5beta-cholestane-3alpha,7alpha,12alpha,24s,25-pentol + NADP+  (cytosol)

23228. N-Acylsphingosine Galactosyltransferase, EC 2.4.1.47
   ceramide pool + UDP-galactose => D-galactosyl-N-acylsphingosine + H+ + UDP  (nucleus)

23229. MAR03257, EC 2.3.1.65
   cortisol + H+ + NADPH => 11beta-hydroxyandrost-4-ene-3,17-dione + acetaldehyde + H2O + NADP+  (endoplasmic reticulum)
   Genes: CYP17A1

23230. Peroxidase, EC 1.11.1.7
   H2O2 + urate => alloxan + 2 H+ + urea  (nucleus)
   Genes: MPO

23231. Peroxidase (reversible), EC 1.11.1.7
   alloxan + 2 H+ + urea => H2O2 + urate  (nucleus)
   Genes: MPO

23232. 3-Hydroxyacyl Coenzyme A Dehydrogenase, EC 1.1.1.35
   (S)-3-hydroxypalmitoleoyl-CoA + NAD+ => 3-oxopalmitoleoyl-CoA + H+ + NADH  (cytosol)

23233. 3-Hydroxyacyl Coenzyme A Dehydrogenase (reversible), EC 1.1.1.35
   3-oxopalmitoleoyl-CoA + H+ + NADH => (S)-3-hydroxypalmitoleoyl-CoA + NAD+  (cytosol)

23234. 3-Hydroxyacyl Coenzyme A Dehydrogenase, EC 1.1.1.35
   cis-(3S)-hydroxytetradec-7-enoyl-CoA + NAD+ => 3-oxomyrist-7-enoyl-CoA + H+ + NADH  (cytosol)

23235. 3-Hydroxyacyl Coenzyme A Dehydrogenase (reversible), EC 1.1.1.35
   3-oxomyrist-7-enoyl-CoA + H+ + NADH => cis-(3S)-hydroxytetradec-7-enoyl-CoA + NAD+  (cytosol)

23236. 3-Hydroxyacyl Coenzyme A Dehydrogenase, EC 1.1.1.35
   NAD+ + 3(S)-3-Hydroxydodecen-(5Z)-Oyl Coenzyme A => H+ + NADH + 3-Oxolaur-Cis-5-Enoyl Coenzyme A  (cytosol)

23237. 3-Hydroxyacyl Coenzyme A Dehydrogenase (reversible), EC 1.1.1.35
   H+ + NADH + 3-Oxolaur-Cis-5-Enoyl Coenzyme A => NAD+ + 3(S)-3-Hydroxydodecen-(5Z)-Oyl Coenzyme A  (cytosol)

23238. 1-Phosphatidylinositol 4-Kinase, EC 2.7.1.67
   1-phosphatidyl-1D-myo-inositol-5-phosphate + ATP => ADP + H+ + phosphatidylinositol-4,5-bisphosphate  (Golgi apparatus)
   Genes: PI4KB

23239. 1-Phosphatidylinositol 4-Kinase, EC 2.7.1.67
   1-phosphatidyl-1D-myo-inositol-5-phosphate + ATP => ADP + H+ + phosphatidylinositol-4,5-bisphosphate  (Golgi apparatus)
   Genes: PI4KA

23240. 3Beta-Hydroxy-Delta5-Steroid Dehydrogenase, EC 1.1.1.145
   androstenediol + H+ + NAD+ => 5-alpha-dihydrotestosterone + NADH  (mitochondria)
   Genes: HSD3B1

23241. 3Beta-Hydroxy-Delta5-Steroid Dehydrogenase (reversible), EC 1.1.1.145
   5-alpha-dihydrotestosterone + NADH => androstenediol + H+ + NAD+  (mitochondria)
   Genes: HSD3B1

23242. 3Beta-Hydroxy-Delta5-Steroid Dehydrogenase, EC 1.1.1.145
   androstenediol + H+ + NAD+ => 5-alpha-dihydrotestosterone + NADH  (mitochondria)
   Genes: HSD3B2

23243. 3Beta-Hydroxy-Delta5-Steroid Dehydrogenase (reversible), EC 1.1.1.145
   5-alpha-dihydrotestosterone + NADH => androstenediol + H+ + NAD+  (mitochondria)
   Genes: HSD3B2

23244. Delta14-Sterol Reductase, EC 1.3.1.70
   H+ + NADPH + 4,4-Dimethylcholesta-8(9),14-Dien-3Beta-Ol => 4,4-dimethyl-5alpha-cholesta-8-en-3-beta-ol + NADP+  (endoplasmic reticulum)
   Genes: TM7SF2

23245. Delta14-Sterol Reductase (reversible), EC 1.3.1.70
   4,4-dimethyl-5alpha-cholesta-8-en-3-beta-ol + NADP+ => H+ + NADPH + 4,4-Dimethylcholesta-8(9),14-Dien-3Beta-Ol  (endoplasmic reticulum)
   Genes: TM7SF2

23246. Steryl-ester acylhydrolase, EC 3.1.1.13
   cholesterol-ester-laur + H2O => cholesterol + H+ + lauric acid  (lysosome)
   Genes: LIPA

23247. Steryl-ester acylhydrolase, EC 3.1.1.13
   cholesterol-ester-laur + H2O => cholesterol + H+ + lauric acid  (lysosome)
   Genes: CEL

23248. Steryl-ester acylhydrolase, EC 3.1.1.13
   cholesterol-ester-tridec + H2O => cholesterol + H+ + tridecylic acid  (lysosome)
   Genes: LIPA

23249. Steryl-ester acylhydrolase, EC 3.1.1.13
   cholesterol-ester-tridec + H2O => cholesterol + H+ + tridecylic acid  (lysosome)
   Genes: CEL

23250. Steryl-ester acylhydrolase, EC 3.1.1.13
   cholesterol-ester-myrist + H2O => cholesterol + H+ + myristic acid  (lysosome)
   Genes: LIPA

23251. Steryl-ester acylhydrolase, EC 3.1.1.13
   cholesterol-ester-myrist + H2O => cholesterol + H+ + myristic acid  (lysosome)
   Genes: CEL

23252. Steryl-ester acylhydrolase, EC 3.1.1.13
   cholesterol-ester-9-tetrade + H2O => (9E)-tetradecenoic acid + cholesterol + H+  (lysosome)
   Genes: LIPA

23253. Steryl-ester acylhydrolase, EC 3.1.1.13
   cholesterol-ester-9-tetrade + H2O => (9E)-tetradecenoic acid + cholesterol + H+  (lysosome)
   Genes: CEL

23254. Steryl-ester acylhydrolase, EC 3.1.1.13
   cholesterol-ester-7-tetrade + H2O => (7Z)-tetradecenoic acid + cholesterol + H+  (lysosome)
   Genes: LIPA

23255. Steryl-ester acylhydrolase, EC 3.1.1.13
   cholesterol-ester-7-tetrade + H2O => (7Z)-tetradecenoic acid + cholesterol + H+  (lysosome)
   Genes: CEL

23256. Steryl-ester acylhydrolase, EC 3.1.1.13
   cholesterol-ester-penta + H2O => cholesterol + H+ + pentadecylic acid  (lysosome)
   Genes: LIPA

23257. Steryl-ester acylhydrolase, EC 3.1.1.13
   cholesterol-ester-penta + H2O => cholesterol + H+ + pentadecylic acid  (lysosome)
   Genes: CEL

23258. Steryl-ester acylhydrolase, EC 3.1.1.13
   cholesterol-ester-palm + H2O => cholesterol + H+ + palmitate  (lysosome)
   Genes: LIPA

23259. Steryl-ester acylhydrolase, EC 3.1.1.13
   cholesterol-ester-palm + H2O => cholesterol + H+ + palmitate  (lysosome)
   Genes: CEL

23260. Steryl-ester acylhydrolase, EC 3.1.1.13
   cholesterol-ester-palmn + H2O => cholesterol + H+ + palmitolate  (lysosome)
   Genes: LIPA

23261. Steryl-ester acylhydrolase, EC 3.1.1.13
   cholesterol-ester-palmn + H2O => cholesterol + H+ + palmitolate  (lysosome)
   Genes: CEL

23262. Steryl-ester acylhydrolase, EC 3.1.1.13
   cholesterol-ester-hepta + H2O => cholesterol + H+ + margaric acid  (lysosome)
   Genes: LIPA

23263. Steryl-ester acylhydrolase, EC 3.1.1.13
   cholesterol-ester-hepta + H2O => cholesterol + H+ + margaric acid  (lysosome)
   Genes: CEL

23264. Steryl-ester acylhydrolase, EC 3.1.1.13
   cholesterol-ester-9-heptade + H2O => 9-heptadecylenic acid + cholesterol + H+  (lysosome)
   Genes: LIPA

23265. Steryl-ester acylhydrolase, EC 3.1.1.13
   cholesterol-ester-9-heptade + H2O => 9-heptadecylenic acid + cholesterol + H+  (lysosome)
   Genes: CEL

23266. Steryl-ester acylhydrolase, EC 3.1.1.13
   cholesterol-ester-stea + H2O => cholesterol + H+ + stearate  (lysosome)
   Genes: LIPA

23267. Steryl-ester acylhydrolase, EC 3.1.1.13
   cholesterol-ester-stea + H2O => cholesterol + H+ + stearate  (lysosome)
   Genes: CEL

23268. Steryl-ester acylhydrolase, EC 3.1.1.13
   cholesterol-ester-ol + H2O => cholesterol + H+ + oleate  (lysosome)
   Genes: LIPA

23269. Steryl-ester acylhydrolase, EC 3.1.1.13
   cholesterol-ester-ol + H2O => cholesterol + H+ + oleate  (lysosome)
   Genes: CEL

23270. Steryl-ester acylhydrolase, EC 3.1.1.13
   cholesterol-ester-cis-vac + H2O => cholesterol + cis-vaccenic acid + H+  (lysosome)
   Genes: LIPA

23271. Steryl-ester acylhydrolase, EC 3.1.1.13
   cholesterol-ester-cis-vac + H2O => cholesterol + cis-vaccenic acid + H+  (lysosome)
   Genes: CEL

23272. Steryl-ester acylhydrolase, EC 3.1.1.13
   cholesterol-ester-9-octa + H2O => cholesterol + elaidate + H+  (lysosome)
   Genes: LIPA

23273. Steryl-ester acylhydrolase, EC 3.1.1.13
   cholesterol-ester-9-octa + H2O => cholesterol + elaidate + H+  (lysosome)
   Genes: CEL

23274. Steryl-ester acylhydrolase, EC 3.1.1.13
   cholesterol-ester-7-octade + H2O => (7Z)-octadecenoic acid + cholesterol + H+  (lysosome)
   Genes: LIPA

23275. Steryl-ester acylhydrolase, EC 3.1.1.13
   cholesterol-ester-7-octade + H2O => (7Z)-octadecenoic acid + cholesterol + H+  (lysosome)
   Genes: CEL

23276. Steryl-ester acylhydrolase, EC 3.1.1.13
   cholesterol-ester-nanode + H2O => cholesterol + H+ + nonadecylic acid  (lysosome)
   Genes: LIPA

23277. Steryl-ester acylhydrolase, EC 3.1.1.13
   cholesterol-ester-nanode + H2O => cholesterol + H+ + nonadecylic acid  (lysosome)
   Genes: CEL

23278. Steryl-ester acylhydrolase, EC 3.1.1.13
   cholesterol-ester-eico + H2O => cholesterol + eicosanoate + H+  (lysosome)
   Genes: LIPA

23279. Steryl-ester acylhydrolase, EC 3.1.1.13
   cholesterol-ester-eico + H2O => cholesterol + eicosanoate + H+  (lysosome)
   Genes: CEL

23280. Steryl-ester acylhydrolase, EC 3.1.1.13
   cholesterol-ester-9-eicose + H2O => 9-eicosenoic acid + cholesterol + H+  (lysosome)
   Genes: LIPA

23281. Steryl-ester acylhydrolase, EC 3.1.1.13
   cholesterol-ester-9-eicose + H2O => 9-eicosenoic acid + cholesterol + H+  (lysosome)
   Genes: CEL

23282. Steryl-ester acylhydrolase, EC 3.1.1.13
   cholesterol-ester-8,11-eico + H2O => 8,11-eicosadienoic acid + cholesterol + H+  (lysosome)
   Genes: LIPA

23283. Steryl-ester acylhydrolase, EC 3.1.1.13
   cholesterol-ester-8,11-eico + H2O => 8,11-eicosadienoic acid + cholesterol + H+  (lysosome)
   Genes: CEL

23284. Steryl-ester acylhydrolase, EC 3.1.1.13
   cholesterol-ester-heneico + H2O => cholesterol + H+ + heneicosanoic acid  (lysosome)
   Genes: LIPA

23285. Steryl-ester acylhydrolase, EC 3.1.1.13
   cholesterol-ester-heneico + H2O => cholesterol + H+ + heneicosanoic acid  (lysosome)
   Genes: CEL

23286. Steryl-ester acylhydrolase, EC 3.1.1.13
   cholesterol-ester-docosa + H2O => behenic acid + cholesterol + H+  (lysosome)
   Genes: LIPA

23287. Steryl-ester acylhydrolase, EC 3.1.1.13
   cholesterol-ester-docosa + H2O => behenic acid + cholesterol + H+  (lysosome)
   Genes: CEL

23288. Steryl-ester acylhydrolase, EC 3.1.1.13
   cholesterol-ester-trico + H2O => cholesterol + H+ + tricosanoic acid  (lysosome)
   Genes: LIPA

23289. Steryl-ester acylhydrolase, EC 3.1.1.13
   cholesterol-ester-trico + H2O => cholesterol + H+ + tricosanoic acid  (lysosome)
   Genes: CEL

23290. Steryl-ester acylhydrolase, EC 3.1.1.13
   cholesterol-ester-tetraco + H2O => cholesterol + H+ + lignocerate  (lysosome)
   Genes: LIPA

23291. Steryl-ester acylhydrolase, EC 3.1.1.13
   cholesterol-ester-tetraco + H2O => cholesterol + H+ + lignocerate  (lysosome)
   Genes: CEL

23292. Steryl-ester acylhydrolase, EC 3.1.1.13
   cholesterol-ester-hexacosa + H2O => cerotic acid + cholesterol + H+  (lysosome)
   Genes: LIPA

23293. Steryl-ester acylhydrolase, EC 3.1.1.13
   cholesterol-ester-hexacosa + H2O => cerotic acid + cholesterol + H+  (lysosome)
   Genes: CEL

23294. Steryl-ester acylhydrolase, EC 3.1.1.13
   cholesterol-ester-hexecose + H2O => cholesterol + H+ + ximenic acid  (lysosome)
   Genes: LIPA

23295. Steryl-ester acylhydrolase, EC 3.1.1.13
   cholesterol-ester-hexecose + H2O => cholesterol + H+ + ximenic acid  (lysosome)
   Genes: CEL

23296. Steryl-ester acylhydrolase, EC 3.1.1.13
   cholesterol-ester-linolen + H2O => cholesterol + H+ + linolenate  (lysosome)
   Genes: LIPA

23297. Steryl-ester acylhydrolase, EC 3.1.1.13
   cholesterol-ester-linolen + H2O => cholesterol + H+ + linolenate  (lysosome)
   Genes: CEL

23298. Steryl-ester acylhydrolase, EC 3.1.1.13
   cholesterol-ester-8,11,14,17-eico + H2O => cholesterol + H+ + omega-3-arachidonic acid  (lysosome)
   Genes: LIPA

23299. Steryl-ester acylhydrolase, EC 3.1.1.13
   cholesterol-ester-8,11,14,17-eico + H2O => cholesterol + H+ + omega-3-arachidonic acid  (lysosome)
   Genes: CEL

23300. Steryl-ester acylhydrolase, EC 3.1.1.13
   cholesterol-ester-9,12,15,18,21-tetra + H2O => (9Z,12Z,15Z,18Z,21Z)-TPA + cholesterol + H+  (lysosome)
   Genes: LIPA

23301. Steryl-ester acylhydrolase, EC 3.1.1.13
   cholesterol-ester-9,12,15,18,21-tetra + H2O => (9Z,12Z,15Z,18Z,21Z)-TPA + cholesterol + H+  (lysosome)
   Genes: CEL

23302. Steryl-ester acylhydrolase, EC 3.1.1.13
   cholesterol-ester-lin + H2O => cholesterol + H+ + linoleate  (lysosome)
   Genes: LIPA

23303. Steryl-ester acylhydrolase, EC 3.1.1.13
   cholesterol-ester-lin + H2O => cholesterol + H+ + linoleate  (lysosome)
   Genes: CEL

23304. Steryl-ester acylhydrolase, EC 3.1.1.13
   cholesterol-ester-gamma-lin + H2O => cholesterol + gamma-linolenate + H+  (lysosome)
   Genes: LIPA

23305. Steryl-ester acylhydrolase, EC 3.1.1.13
   cholesterol-ester-gamma-lin + H2O => cholesterol + gamma-linolenate + H+  (lysosome)
   Genes: CEL

23306. Steryl-ester acylhydrolase, EC 3.1.1.13
   cholesterol-ester-dihomo-gamma + H2O => cholesterol + dihomo-gamma-linolenate + H+  (lysosome)
   Genes: LIPA

23307. Steryl-ester acylhydrolase, EC 3.1.1.13
   cholesterol-ester-dihomo-gamma + H2O => cholesterol + dihomo-gamma-linolenate + H+  (lysosome)
   Genes: CEL

23308. Steryl-ester acylhydrolase, EC 3.1.1.13
   cholesterol-ester-arach + H2O => arachidonate + cholesterol + H+  (lysosome)
   Genes: LIPA

23309. Steryl-ester acylhydrolase, EC 3.1.1.13
   cholesterol-ester-arach + H2O => arachidonate + cholesterol + H+  (lysosome)
   Genes: CEL

23310. Steryl-ester acylhydrolase, EC 3.1.1.13
   cholesterol-ester-9,12,15,18-tetraco + H2O => (9Z,12Z,15Z,18Z)-TTA + cholesterol + H+  (lysosome)
   Genes: LIPA

23311. Steryl-ester acylhydrolase, EC 3.1.1.13
   cholesterol-ester-9,12,15,18-tetraco + H2O => (9Z,12Z,15Z,18Z)-TTA + cholesterol + H+  (lysosome)
   Genes: CEL

23312. 3-Hydroxyacyl Coenzyme A Dehydrogenase, EC 1.1.1.35
   NAD+ + 24(R),25(R)-Varanoyl Coenzyme A => H+ + NADH + 24-Oxo-25(R)-Trihydroxycoprostanoyl Coenzyme A  (cytosol)

23313. 3-Hydroxyacyl Coenzyme A Dehydrogenase (reversible), EC 1.1.1.35
   H+ + NADH + 24-Oxo-25(R)-Trihydroxycoprostanoyl Coenzyme A => NAD+ + 24(R),25(R)-Varanoyl Coenzyme A  (cytosol)

23314. Phospholipase D, EC 3.1.4.4
   H2O + PI pool => H+ + inositol + phosphatidate-LD-PI pool  (Golgi apparatus)
   Genes: PLD1

23315. 3-Hydroxyacyl Coenzyme A Dehydrogenase, EC 1.1.1.35
   3(S),12(R)-dihydroxy-5-oxo-eicosa-(8E,10E,14Z)-trienoyl-CoA + NAD+ => 3,5-dioxo-12(R)-hydroxy-eicosa-(8E,10E,14Z)-trienoyl-CoA + H+ + NADH  (cytosol)
   Genes: HSD17B10

23316. 3-Hydroxyacyl Coenzyme A Dehydrogenase (reversible), EC 1.1.1.35
   3,5-dioxo-12(R)-hydroxy-eicosa-(8E,10E,14Z)-trienoyl-CoA + H+ + NADH => 3(S),12(R)-dihydroxy-5-oxo-eicosa-(8E,10E,14Z)-trienoyl-CoA + NAD+  (cytosol)
   Genes: HSD17B10

23317. Palmitoyl Coenzyme A Hydrolase, EC 3.1.2.2
   3-oxo-10(R)-hydroxy-octadeca-(6E,8E,12Z)-trienoyl-CoA + H2O => 3-oxo-10(R)-hydroxy-octadeca-(6E,8E,12Z)-trienoate + CoA + H+  (cytosol)
   Genes: BAAT

23318. Palmitoyl Coenzyme A Hydrolase (reversible), EC 3.1.2.2
   3-oxo-10(R)-hydroxy-octadeca-(6E,8E,12Z)-trienoate + CoA + H+ => 3-oxo-10(R)-hydroxy-octadeca-(6E,8E,12Z)-trienoyl-CoA + H2O  (cytosol)
   Genes: BAAT

23319. Palmitoyl Coenzyme A Hydrolase, EC 3.1.2.2
   3-oxo-10(R)-hydroxy-octadeca-(6E,8E,12Z)-trienoyl-CoA + H2O => 3-oxo-10(R)-hydroxy-octadeca-(6E,8E,12Z)-trienoate + CoA + H+  (cytosol)
   Genes: ACOT1

23320. Palmitoyl Coenzyme A Hydrolase (reversible), EC 3.1.2.2
   3-oxo-10(R)-hydroxy-octadeca-(6E,8E,12Z)-trienoate + CoA + H+ => 3-oxo-10(R)-hydroxy-octadeca-(6E,8E,12Z)-trienoyl-CoA + H2O  (cytosol)
   Genes: ACOT1

23321. Palmitoyl Coenzyme A Hydrolase, EC 3.1.2.2
   3-oxo-10(R)-hydroxy-octadeca-(6E,8E,12Z)-trienoyl-CoA + H2O => 3-oxo-10(R)-hydroxy-octadeca-(6E,8E,12Z)-trienoate + CoA + H+  (cytosol)
   Genes: ACOT6

23322. Palmitoyl Coenzyme A Hydrolase (reversible), EC 3.1.2.2
   3-oxo-10(R)-hydroxy-octadeca-(6E,8E,12Z)-trienoate + CoA + H+ => 3-oxo-10(R)-hydroxy-octadeca-(6E,8E,12Z)-trienoyl-CoA + H2O  (cytosol)
   Genes: ACOT6

23323. 3-Hydroxyacyl Coenzyme A Dehydrogenase, EC 1.1.1.35
   3(S),12(S)-dihydroxy-5-oxo-eicosa-(8E,10E,14Z)-trienoyl-CoA + NAD+ => 3,5-dioxo-12(S)-hydroxy-eicosa-(8E,10E,14Z)-trienoyl-CoA + H+ + NADH  (cytosol)
   Genes: HSD17B10

23324. 3-Hydroxyacyl Coenzyme A Dehydrogenase (reversible), EC 1.1.1.35
   3,5-dioxo-12(S)-hydroxy-eicosa-(8E,10E,14Z)-trienoyl-CoA + H+ + NADH => 3(S),12(S)-dihydroxy-5-oxo-eicosa-(8E,10E,14Z)-trienoyl-CoA + NAD+  (cytosol)
   Genes: HSD17B10

23325. Palmitoyl Coenzyme A Hydrolase, EC 3.1.2.2
   3-oxo-10(S)-hydroxy-octadeca-(6E,8E,12Z)-trienoyl-CoA + H2O => 3-oxo-10(S)-hydroxy-octadeca-(6E,8E,12Z)-trienoate + CoA + H+  (cytosol)
   Genes: BAAT

23326. Palmitoyl Coenzyme A Hydrolase (reversible), EC 3.1.2.2
   3-oxo-10(S)-hydroxy-octadeca-(6E,8E,12Z)-trienoate + CoA + H+ => 3-oxo-10(S)-hydroxy-octadeca-(6E,8E,12Z)-trienoyl-CoA + H2O  (cytosol)
   Genes: BAAT

23327. Palmitoyl Coenzyme A Hydrolase, EC 3.1.2.2
   3-oxo-10(S)-hydroxy-octadeca-(6E,8E,12Z)-trienoyl-CoA + H2O => 3-oxo-10(S)-hydroxy-octadeca-(6E,8E,12Z)-trienoate + CoA + H+  (cytosol)
   Genes: ACOT1

23328. Palmitoyl Coenzyme A Hydrolase (reversible), EC 3.1.2.2
   3-oxo-10(S)-hydroxy-octadeca-(6E,8E,12Z)-trienoate + CoA + H+ => 3-oxo-10(S)-hydroxy-octadeca-(6E,8E,12Z)-trienoyl-CoA + H2O  (cytosol)
   Genes: ACOT1

23329. Palmitoyl Coenzyme A Hydrolase, EC 3.1.2.2
   3-oxo-10(S)-hydroxy-octadeca-(6E,8E,12Z)-trienoyl-CoA + H2O => 3-oxo-10(S)-hydroxy-octadeca-(6E,8E,12Z)-trienoate + CoA + H+  (cytosol)
   Genes: ACOT6

23330. Palmitoyl Coenzyme A Hydrolase (reversible), EC 3.1.2.2
   3-oxo-10(S)-hydroxy-octadeca-(6E,8E,12Z)-trienoate + CoA + H+ => 3-oxo-10(S)-hydroxy-octadeca-(6E,8E,12Z)-trienoyl-CoA + H2O  (cytosol)
   Genes: ACOT6

23331. Aldehyde Dehydrogenase (NAD+), EC 1.2.1.3
   3alpha,7alpha,12alpha-trihydroxy-5beta-cholestanate + 2 H+ + NADH => 3alpha,7alpha,12alpha-trihydroxy-5beta-cholestan-27-al + H2O + NAD+  (endoplasmic reticulum)
   Genes: ALDH3A2

23332. Aldehyde Dehydrogenase (NAD+) (reversible), EC 1.2.1.3
   3alpha,7alpha,12alpha-trihydroxy-5beta-cholestan-27-al + H2O + NAD+ => 3alpha,7alpha,12alpha-trihydroxy-5beta-cholestanate + 2 H+ + NADH  (endoplasmic reticulum)
   Genes: ALDH3A2

23333. Aldehyde Dehydrogenase (NAD+), EC 1.2.1.3
   3alpha,7alpha,12alpha-trihydroxy-5beta-cholestanate + 2 H+ + NADH => 3alpha,7alpha,12alpha-trihydroxy-5beta-cholestan-27-al + H2O + NAD+  (endoplasmic reticulum)
   Genes: ALDH3A1

23334. Aldehyde Dehydrogenase (NAD+) (reversible), EC 1.2.1.3
   3alpha,7alpha,12alpha-trihydroxy-5beta-cholestan-27-al + H2O + NAD+ => 3alpha,7alpha,12alpha-trihydroxy-5beta-cholestanate + 2 H+ + NADH  (endoplasmic reticulum)
   Genes: ALDH3A1

23335. Palmitoyl Coenzyme A Hydrolase, EC 3.1.2.2
   3(S),10(R)-OH-octadeca-6-trans-4,12-cis-trienoyl-CoA + H2O => 3(S),10(R)-OH-octadeca-6-trans-4,12-cis-trienoate + CoA + H+  (cytosol)
   Genes: BAAT

23336. Palmitoyl Coenzyme A Hydrolase (reversible), EC 3.1.2.2
   3(S),10(R)-OH-octadeca-6-trans-4,12-cis-trienoate + CoA + H+ => 3(S),10(R)-OH-octadeca-6-trans-4,12-cis-trienoyl-CoA + H2O  (cytosol)
   Genes: BAAT

23337. Palmitoyl Coenzyme A Hydrolase, EC 3.1.2.2
   3(S),10(R)-OH-octadeca-6-trans-4,12-cis-trienoyl-CoA + H2O => 3(S),10(R)-OH-octadeca-6-trans-4,12-cis-trienoate + CoA + H+  (cytosol)
   Genes: ACOT1

23338. Palmitoyl Coenzyme A Hydrolase (reversible), EC 3.1.2.2
   3(S),10(R)-OH-octadeca-6-trans-4,12-cis-trienoate + CoA + H+ => 3(S),10(R)-OH-octadeca-6-trans-4,12-cis-trienoyl-CoA + H2O  (cytosol)
   Genes: ACOT1

23339. Palmitoyl Coenzyme A Hydrolase, EC 3.1.2.2
   3(S),10(R)-OH-octadeca-6-trans-4,12-cis-trienoyl-CoA + H2O => 3(S),10(R)-OH-octadeca-6-trans-4,12-cis-trienoate + CoA + H+  (cytosol)
   Genes: ACOT6

23340. Palmitoyl Coenzyme A Hydrolase (reversible), EC 3.1.2.2
   3(S),10(R)-OH-octadeca-6-trans-4,12-cis-trienoate + CoA + H+ => 3(S),10(R)-OH-octadeca-6-trans-4,12-cis-trienoyl-CoA + H2O  (cytosol)
   Genes: ACOT6

23341. 3-Hydroxyacyl Coenzyme A Dehydrogenase, EC 1.1.1.35
   3(S),5(S),12(R)-trihydroxy-eicosa-8-trans-6,14-cis-trienoyl-CoA + NAD+ => 3-oxo-5(S),12(R)-dihydroxy-eicosa-8-trans-6,14-cis-trienoyl-CoA + H+ + NADH  (cytosol)
   Genes: HSD17B10

23342. 3-Hydroxyacyl Coenzyme A Dehydrogenase (reversible), EC 1.1.1.35
   3-oxo-5(S),12(R)-dihydroxy-eicosa-8-trans-6,14-cis-trienoyl-CoA + H+ + NADH => 3(S),5(S),12(R)-trihydroxy-eicosa-8-trans-6,14-cis-trienoyl-CoA + NAD+  (cytosol)
   Genes: HSD17B10

23343. MAR03882
   4 arachidonate + 5 O2 => 4 8-peroxy-(5Z,9E,11Z,14Z)-eicosatetraenoate + 2 H2O  (cytosol)

23344. Carbonyl Reductase (NADPH), EC 1.1.1.184
   leukotriene B4 + NADP+ => 5-oxo-12-HETE + H+ + NADPH  (peroxisome)
   Genes: DHRS4

23345. Carbonyl Reductase (NADPH) (reversible), EC 1.1.1.184
   5-oxo-12-HETE + H+ + NADPH => leukotriene B4 + NADP+  (peroxisome)
   Genes: DHRS4

23346. Carbonyl Reductase (NADPH), EC 1.1.1.184
   5(S)-HETE + NADP+ => 5-oxo-ETE + H+ + NADPH  (peroxisome)
   Genes: DHRS4

23347. Carbonyl Reductase (NADPH) (reversible), EC 1.1.1.184
   5-oxo-ETE + H+ + NADPH => 5(S)-HETE + NADP+  (peroxisome)
   Genes: DHRS4

23348. Arachidonate 12-Lipoxygenase, EC 1.13.11.31
   2 5(S)-HETE + O2 => 2 leukotriene B4  (peroxisome)

23349. Arachidonate 12-Lipoxygenase, EC 1.13.11.31
   2 5-oxo-ETE + O2 => 2 5-oxo-12-HETE  (peroxisome)

23350. Glutathione Peroxidase, EC 1.11.1.9
   12(S)-HPETE => hepoxilin A3  (nucleus)
   Genes: GPX4

23351. Glutathione Peroxidase (reversible), EC 1.11.1.9
   hepoxilin A3 => 12(S)-HPETE  (nucleus)
   Genes: GPX4

23352. Palmitoyl Coenzyme A Hydrolase, EC 3.1.2.2
   18-CoA-18-oxo-dinor-LTB4 + H2O => CoA + H+ + omega-carboxy-trinor-LTB4  (cytosol)
   Genes: BAAT

23353. Palmitoyl Coenzyme A Hydrolase (reversible), EC 3.1.2.2
   CoA + H+ + omega-carboxy-trinor-LTB4 => 18-CoA-18-oxo-dinor-LTB4 + H2O  (cytosol)
   Genes: BAAT

23354. Palmitoyl Coenzyme A Hydrolase, EC 3.1.2.2
   18-CoA-18-oxo-dinor-LTB4 + H2O => CoA + H+ + omega-carboxy-trinor-LTB4  (cytosol)
   Genes: ACOT1

23355. Palmitoyl Coenzyme A Hydrolase (reversible), EC 3.1.2.2
   CoA + H+ + omega-carboxy-trinor-LTB4 => 18-CoA-18-oxo-dinor-LTB4 + H2O  (cytosol)
   Genes: ACOT1

23356. Palmitoyl Coenzyme A Hydrolase, EC 3.1.2.2
   18-CoA-18-oxo-dinor-LTB4 + H2O => CoA + H+ + omega-carboxy-trinor-LTB4  (cytosol)
   Genes: ACOT6

23357. Palmitoyl Coenzyme A Hydrolase (reversible), EC 3.1.2.2
   CoA + H+ + omega-carboxy-trinor-LTB4 => 18-CoA-18-oxo-dinor-LTB4 + H2O  (cytosol)
   Genes: ACOT6

23358. 3-Hydroxyacyl Coenzyme A Dehydrogenase, EC 1.1.1.35
   20-CoA-20-oxo-18r-hydroxy-LTB4 + NAD+ => 18,20-dioxo-20-CoA-LTB4 + H+ + NADH  (cytosol)
   Genes: HSD17B10

23359. 3-Hydroxyacyl Coenzyme A Dehydrogenase (reversible), EC 1.1.1.35
   18,20-dioxo-20-CoA-LTB4 + H+ + NADH => 20-CoA-20-oxo-18r-hydroxy-LTB4 + NAD+  (cytosol)
   Genes: HSD17B10

23360. Prostaglandin-E Synthase, EC 5.3.99.3
   prostaglandin H1 => prostaglandin E1  (nucleus)
   Genes: PTGES3

23361. Prostaglandin-E Synthase (reversible), EC 5.3.99.3
   prostaglandin E1 => prostaglandin H1  (nucleus)
   Genes: PTGES3

23362. Carbonyl Reductase (NADPH), EC 1.1.1.184
   12-oxo-20-carboxy-LTB4 + H+ + NADPH => 12-oxo-10,11-dihydro-20-COOH-LTB4 + NADP+  (mitochondria)
   Genes: DHRS4

23363. Carbonyl Reductase (NADPH) (reversible), EC 1.1.1.184
   12-oxo-10,11-dihydro-20-COOH-LTB4 + NADP+ => 12-oxo-20-carboxy-LTB4 + H+ + NADPH  (mitochondria)
   Genes: DHRS4

23364. Fe(II):oxygen oxidoreductase, EC 1.16.3.1
   4 Fe2+ + 4 H+ + O2 => 4 Fe3+ + 2 H2O  (extracellular)
   Genes: CP

23365. MAR06395, EC 1.-.-.-
   ascorbate + 2 Fe3+ => dehydroascorbic acid + 2 Fe2+ + 2 H+  (extracellular)
   Genes: CYBRD1

23366. Fe(II):oxygen oxidoreductase, EC 1.16.3.1
   4 Fe2+ + 4 H+ + O2 => 4 Fe3+ + 2 H2O  (extracellular)
   Genes: HPS3

23367. Fe(II):oxygen oxidoreductase, EC 1.16.3.1
   4 Fe2+ + 4 H+ + O2 => 4 Fe3+ + 2 H2O  (extracellular)
   Genes: FXN

23368. Fe(II):oxygen oxidoreductase, EC 1.16.3.1
   4 Fe2+ + 4 H+ + O2 => 4 Fe3+ + 2 H2O  (extracellular)
   Genes: FTH1

23369. Fe(II):oxygen oxidoreductase, EC 1.16.3.1
   4 Fe2+ + 4 H+ + O2 => 4 Fe3+ + 2 H2O  (extracellular)
   Genes: FTMT

23370. Carbonyl Reductase (NADPH), EC 1.1.1.184
   12-oxo-20-carboxy-LTB4 + H+ + NADPH => 12-oxo-10,11-dihydro-20-COOH-LTB4 + NADP+  (peroxisome)
   Genes: DHRS4

23371. Carbonyl Reductase (NADPH) (reversible), EC 1.1.1.184
   12-oxo-10,11-dihydro-20-COOH-LTB4 + NADP+ => 12-oxo-20-carboxy-LTB4 + H+ + NADPH  (peroxisome)
   Genes: DHRS4

23372. ATP:pyridoxal 5'-phosphotransferase, EC 2.7.1.35
   ATP + pyridoxamine => ADP + H+ + pyridoxamine-phosphate  (cytosol)
   Genes: PDXK

23373. pyridoxamine-5'-phosphate:oxygen oxidoreductase (deaminating), EC 1.4.3.5
   H2O + O2 + pyridoxamine-phosphate => H+ + H2O2 + NH3 + pyridoxal-phosphate  (cytosol)
   Genes: PNPO

23374. pyridoxamine-5'-phosphate phosphohydrolase, EC 3.1.3.74
   H2O + pyridoxamine-phosphate => Pi + pyridoxamine  (cytosol)
   Genes: PHOSPHO2

23375. pyridoxamine:oxygen oxidoreductase (deaminating), EC 1.4.3.5
   H2O + O2 + pyridoxamine => H+ + H2O2 + NH3 + pyridoxal  (cytosol)
   Genes: PNPO

23376. pyridoxamine-5'-phosphate phosphohydrolase, EC 3.1.3.74
   H2O + pyridoxamine-phosphate => Pi + pyridoxamine  (cytosol)
   Genes: PDXP

23377. UDP-D-glucuronate carboxy-lyase (UDP-D-xylose-forming), EC 4.1.1.35
   H+ + UDP-glucuronate => CO2 + UDP-xylose  (endoplasmic reticulum)
   Genes: UXS1

23378. MAR07200_EXP_1, EC 2.4.2.26
   [protein]-L-serine + UDP-xylose => H+ + UDP + Xyl-L-Ser-[protein]  (endoplasmic reticulum)
   Genes: XYLT2

23379. MAR07200_EXP_2, EC 2.4.2.26
   [protein]-L-serine + UDP-xylose => H+ + UDP + Xyl-L-Ser-[protein]  (endoplasmic reticulum)
   Genes: XYLT1

23380. ATP:thiamine diphosphotransferase, EC 2.7.6.2
   ATP + thiamin => AMP + H+ + thiamin-PP  (cytosol)
   Genes: TPK1

23381. ATP:thiamine-diphosphate phosphotransferase, EC 2.7.6.2
   ATP + thiamin-PP => ADP + thiamin-PPP  (cytosol)
   Genes: TPK1

23382. Thiamin-triphosphate phosphohydrolase, EC 3.6.1.28
   H2O + thiamin-PPP => H+ + Pi + thiamin-PP  (cytosol)
   Genes: THTPA

23383. Thiamin diphosphate phosphohydrolase, EC 3.6.1.15
   H2O + thiamin-PP => H+ + Pi + thiamin-P  (cytosol)
   Genes: NTPCR

23384. thiamin monophosphate phosphohydrolase
   H2O + thiamin-P => Pi + thiamin  (cytosol)

23385. Glycerone phosphate phosphohydrolase, EC 3.1.3.1
   DHAP + H2O => glycerone + Pi  (extracellular)
   Genes: ALPL

23386. Glycerone phosphate phosphohydrolase (reversible), EC 3.1.3.1
   glycerone + Pi => DHAP + H2O  (extracellular)
   Genes: ALPL

23387. Glycerone phosphate phosphohydrolase, EC 3.1.3.1
   DHAP + H2O => glycerone + Pi  (extracellular)
   Genes: ALPP

23388. Glycerone phosphate phosphohydrolase (reversible), EC 3.1.3.1
   glycerone + Pi => DHAP + H2O  (extracellular)
   Genes: ALPP

23389. Glycerone phosphate phosphohydrolase, EC 3.1.3.1
   DHAP + H2O => glycerone + Pi  (extracellular)
   Genes: ALPG

23390. Glycerone phosphate phosphohydrolase (reversible), EC 3.1.3.1
   glycerone + Pi => DHAP + H2O  (extracellular)
   Genes: ALPG

23391. Glycerone phosphate phosphohydrolase, EC 3.1.3.1
   DHAP + H2O => glycerone + Pi  (extracellular)
   Genes: ALPI

23392. Glycerone phosphate phosphohydrolase (reversible), EC 3.1.3.1
   glycerone + Pi => DHAP + H2O  (extracellular)
   Genes: ALPI

23393. ATP:glycerone phosphotransferase, EC 2.7.1.29
   ATP + glycerone => ADP + DHAP + H+  (extracellular)
   Genes: TKFC

23394. GTP:beta-L-fucose-1-phosphate guanylyltransferase, EC 2.7.7.30
   GTP + H+ + L-fucose-1-phosphate => GDP-L-fucose + PPi  (cytosol)
   Genes: TNNI3K

23395. GTP:beta-L-fucose-1-phosphate guanylyltransferase, EC 2.7.7.30
   GTP + H+ + L-fucose-1-phosphate => GDP-L-fucose + PPi  (cytosol)
   Genes: FPGT

23396. ATP:6-deoxy-L-galactose 1-phosphotransferase, EC 2.7.1.52
   6-deoxy-L-galactose + ATP => ADP + H+ + L-fucose-1-phosphate  (cytosol)
   Genes: FCSK

23397. ATP:6-deoxy-L-galactose 1-phosphotransferase (reversible), EC 2.7.1.52
   ADP + H+ + L-fucose-1-phosphate => 6-deoxy-L-galactose + ATP  (cytosol)
   Genes: FCSK

23398. L-fucose aldose-ketose-isomerase, EC 5.3.1.25
   6-deoxy-L-galactose => L-fuculose  (cytosol)

23399. MAR04540_EXP_1, EC 4.2.1.96
   4alpha-hydroxytetrahydrobiopterin => H2O + O2-4a-cyclic-tetrahydrobiopterin  (nucleus)
   Genes: PCBD2

23400. (reversible), EC 4.2.1.96
   H2O + O2-4a-cyclic-tetrahydrobiopterin => 4alpha-hydroxytetrahydrobiopterin  (nucleus)
   Genes: PCBD2

23401. MAR04540_EXP_2, EC 4.2.1.96
   4alpha-hydroxytetrahydrobiopterin => H2O + O2-4a-cyclic-tetrahydrobiopterin  (nucleus)
   Genes: PCBD1

23402. (reversible), EC 4.2.1.96
   H2O + O2-4a-cyclic-tetrahydrobiopterin => 4alpha-hydroxytetrahydrobiopterin  (nucleus)
   Genes: PCBD1

23403. 4a-hydroxytetrahydrobiopterin hydro-lyase, EC 4.2.1.96
   4alpha-hydroxytetrahydrobiopterin => H2O + quinonoid dihydrobiopterin  (nucleus)
   Genes: PCBD2

23404. (reversible), EC 4.2.1.96
   quinonoid dihydrobiopterin => O2-4a-cyclic-tetrahydrobiopterin  (nucleus)
   Genes: PCBD2

23405. MAR04542_EXP_1, EC 4.2.1.96
   O2-4a-cyclic-tetrahydrobiopterin => quinonoid dihydrobiopterin  (nucleus)
   Genes: PCBD2

23406. (reversible), EC 4.2.1.96
   quinonoid dihydrobiopterin => O2-4a-cyclic-tetrahydrobiopterin  (nucleus)
   Genes: PCBD1

23407. MAR04542_EXP_2, EC 4.2.1.96
   O2-4a-cyclic-tetrahydrobiopterin => quinonoid dihydrobiopterin  (nucleus)
   Genes: PCBD1

23408. 4a-hydroxytetrahydrobiopterin hydro-lyase (reversible), EC 4.2.1.96
   H2O + quinonoid dihydrobiopterin => 4alpha-hydroxytetrahydrobiopterin  (nucleus)
   Genes: PCBD2

23409. 4a-hydroxytetrahydrobiopterin hydro-lyase, EC 4.2.1.96
   4alpha-hydroxytetrahydrobiopterin => H2O + quinonoid dihydrobiopterin  (nucleus)
   Genes: PCBD1

23410. 4a-hydroxytetrahydrobiopterin hydro-lyase (reversible), EC 4.2.1.96
   H2O + quinonoid dihydrobiopterin => 4alpha-hydroxytetrahydrobiopterin  (nucleus)
   Genes: PCBD1

23411. 4-Aminobutyraldehyde:NAD+ oxidoreductase, EC 1.2.1.3
   4-aminobutanal + H2O + NADP+ => 4-aminobutyrate + 2 H+ + NADPH  (mitochondria)
   Genes: ALDH3A2

23412. 4-Aminobutyraldehyde:NAD+ oxidoreductase, EC 1.2.1.3
   4-aminobutanal + H2O + NADP+ => 4-aminobutyrate + 2 H+ + NADPH  (mitochondria)
   Genes: ALDH2

23413. 4-Aminobutyraldehyde:NAD+ oxidoreductase, EC 1.2.1.3
   4-aminobutanal + H2O + NADP+ => 4-aminobutyrate + 2 H+ + NADPH  (mitochondria)
   Genes: ALDH1B1

23414. 4-Aminobutyraldehyde:NAD+ oxidoreductase, EC 1.2.1.3
   4-aminobutanal + H2O + NADP+ => 4-aminobutyrate + 2 H+ + NADPH  (mitochondria)
   Genes: ALDH9A1

23415. 4-Aminobutyraldehyde:NAD+ oxidoreductase, EC 1.2.1.3
   4-aminobutanal + H2O + NADP+ => 4-aminobutyrate + 2 H+ + NADPH  (mitochondria)
   Genes: ALDH7A1

23416. Phenylacetaldehyde:NAD+ oxidoreductase, EC 1.2.1.5, 1.2.1.39
   H2O + NAD+ + phenylacetaldehyde => 2 H+ + NADH + phenylacetate  (mitochondria)
   Genes: ALDH3B1